AGORA2 Campylobacter jejuni subsp jejuni 81116: Phenylalanine metabolism
Organism: Campylobacter jejuni subsp jejuni 81116
11 reactions and 14 genes.

- D-Erythrose 4-phosphate + H2O + Phosphoenolpyruvate => 2-Dehydro-3-deoxy-D-arabino-heptonate 7-phosphate + phosphate in the cytosol. 3-deoxy-D-arabino-heptulosonate 7-phosphate synthetase (EC 4.1.2.15), encoded by C8J_RS03525 and unknown genes. MetaNetX MNXR1486.
- 2-Dehydro-3-deoxy-D-arabino-heptonate 7-phosphate => 3-Dehydroquinate + phosphate in the cytosol. 3-dehydroquinate synthase (EC 4.2.3.4), encoded by WP_002866048.1 or C8J_RS04920. MetaNetX MNXR1594.
- 3-Dehydroquinate => 3-Dehydroshikimate + H2O in the cytosol. 3-dehydroquinate dehydratase, irreversible (EC 4.2.1.10), encoded by C8J_RS00335 or WP_002852001.1. MetaNetX MNXR55233.
- 3-Dehydroshikimate + H+ + NADPH <=> NADP+ + Shikimate in the cytosol. shikimate dehydrogenase (EC 1.1.1.25), encoded by C8J_RS01955 or WP_002865881.1. MetaNetX MNXR55917.
- ATP + Shikimate => ADP + H+ + Shikimate 5-phosphate in the cytosol. shikimate kinase (EC 2.7.1.71), encoded by 407148.6.371_1.peg. MetaNetX MNXR4842.
- Phosphoenolpyruvate + Shikimate 5-phosphate <=> 5-O-(1-Carboxyvinyl)-3-phosphoshikimate + phosphate in the cytosol. 3-phosphoshikimate 1-carboxyvinyltransferase (EC 2.5.1.19), encoded by 407148.6.840_6.peg. MetaNetX MNXR4464.
- 5-O-(1-Carboxyvinyl)-3-phosphoshikimate => chorismate + phosphate in the cytosol. chorismate synthase (EC 4.2.3.5), encoded by 407148.6.1543_9.peg. MetaNetX MNXR1160.
- chorismate => Prephenate in the cytosol. chorismate mutase (EC 5.4.99.5), encoded by 407148.6.301_10_13.peg. MetaNetX MNXR1159.
- L-Arogenate + Oxaloacetate <=> L-aspartate + Prephenate in the cytosol. L-arogenate:2-oxoglutarate aminotransferase (EC 2.6.1.57), encoded by 407148.6.150_21.peg or 407148.6.302_17_20.peg or 407148.6.302_17_20.peg or 407148.6.720_21.peg. MetaNetX MNXR8691.
- H+ + Prephenate => CO2 + H2O + keto-phenylpyruvate in the cytosol. prephenate dehydratase (EC 4.2.1.51), encoded by 407148.6.301_10_13.peg. MetaNetX MNXR4404.
- 2-Oxoglutarate + L-phenylalanine <=> L-glutamate + keto-phenylpyruvate in the cytosol. Phenylalanine Transaminase (EC 2.6.1.1, 2.6.1.42, 2.6.1.5, 2.6.1.57, 2.6.1.58, 2.6.1.9), encoded by 407148.6.150_21.peg or 407148.6.302_17_20.peg or 407148.6.302_17_20.peg or 407148.6.720_21.peg. Rhea 25155; KEGG R00694; MetaNetX MNXR102631.

Genes: 407148.6.301_10_13.peg, 407148.6.1543_9.peg, C8J_RS03525, WP_002866048.1, C8J_RS04920, C8J_RS00335, WP_002852001.1, 407148.6.150_21.peg, 407148.6.302_17_20.peg, 407148.6.720_21.peg, 407148.6.840_6.peg, C8J_RS01955, WP_002865881.1, 407148.6.371_1.peg